A KEGG organism pathway
Organism: Blautia obeum (Prokaryotes > Bacteria > Clostridia > Blautia)
Genes are placed on KEGG's reference pathway by orthology. The organism may not use every step.

Reaction sequence 1:
(1) alpha-D-Glucose => alpha-D-Glucose 6-phosphate. ATP + alpha-D-Glucose <=> ADP + alpha-D-Glucose 6-phosphate (R01786, EC 2.7.1.2). Catalysed by glucokinase: CK5_34730.
(2) alpha-D-Glucose 6-phosphate <=> D-Fructose 6-phosphate (R13199, EC 5.3.1.9). Catalysed by glucose-6-phosphate isomerase: CK5_12520.
(3) D-Fructose 6-phosphate => D-Fructose 1,6-bisphosphate. ATP + D-Fructose 6-phosphate <=> ADP + D-Fructose 1,6-bisphosphate (R00756, EC 2.7.1.11). Catalysed by 6-phosphofructokinase 1: CK5_35030; ATP-dependent phosphofructokinase / diphosphate-dependent phosphofructokinase: CK5_02560, CK5_22030, CK5_25190.
(4) D-Fructose 1,6-bisphosphate <=> Glycerone phosphate + D-Glyceraldehyde 3-phosphate (R01068, EC 4.1.2.13). Catalysed by fructose-bisphosphate aldolase, class II: CK5_12800, CK5_12820, CK5_21960.
(5) Glycerone phosphate <=> D-Glyceraldehyde 3-phosphate. D-Glyceraldehyde 3-phosphate <=> Glycerone phosphate (R01015, EC 5.3.1.1). Catalysed by triosephosphate isomerase (TIM): CK5_07100.
(6) D-Glyceraldehyde 3-phosphate <=> 3-Phospho-D-glyceroyl phosphate. D-Glyceraldehyde 3-phosphate + Orthophosphate + NAD+ <=> 3-Phospho-D-glyceroyl phosphate + NADH + H+ (R01061, EC 1.2.1.12). Catalysed by glyceraldehyde 3-phosphate dehydrogenase (phosphorylating): CK5_07080.
(7) 3-Phospho-D-glyceroyl phosphate <=> 3-Phospho-D-glycerate. ATP + 3-Phospho-D-glycerate <=> ADP + 3-Phospho-D-glyceroyl phosphate (R01512, EC 2.7.2.3). Catalysed by phosphoglycerate kinase: CK5_07090.
(8) 3-Phospho-D-glycerate <=> 2-Phospho-D-glycerate. 2-Phospho-D-glycerate <=> 3-Phospho-D-glycerate (R01518, EC 5.4.2.12). Catalysed by 2,3-bisphosphoglycerate-independent phosphoglycerate mutase: CK5_07130.
(9) 2-Phospho-D-glycerate <=> Phosphoenolpyruvate. 2-Phospho-D-glycerate <=> Phosphoenolpyruvate + H2O (R00658, EC 4.2.1.11). Catalysed by enolase 1/2/3: CK5_16130, CK5_30190.
(10) Phosphoenolpyruvate => Pyruvate. ATP + Pyruvate <=> ADP + Phosphoenolpyruvate (R00200, EC 2.7.1.40). Catalysed by pyruvate kinase: CK5_00340.

Reaction sequence 2:
(1) D-Fructose 6-phosphate + D-Glyceraldehyde 3-phosphate <=> D-Erythrose 4-phosphate + D-Xylulose 5-phosphate (R01067, EC 2.2.1.1). Catalysed by transketolase: CK5_02620, CK5_02630.
(2) D-Erythrose 4-phosphate + D-Fructose 6-phosphate <=> Sedoheptulose 7-phosphate + D-Glyceraldehyde 3-phosphate. Sedoheptulose 7-phosphate + D-Glyceraldehyde 3-phosphate <=> D-Erythrose 4-phosphate + D-Fructose 6-phosphate (R08575, EC 2.2.1.2). Catalysed by transaldolase: CK5_02610.
(3) Sedoheptulose 7-phosphate + D-Glyceraldehyde 3-phosphate <=> D-Ribose 5-phosphate + D-Xylulose 5-phosphate (R01641, EC 2.2.1.1). Catalysed by transketolase: CK5_02620, CK5_02630.
(4) D-Xylulose 5-phosphate <=> D-Ribulose 5-phosphate. D-Ribulose 5-phosphate <=> D-Xylulose 5-phosphate (R01529, EC 5.1.3.1). Catalysed by ribulose-phosphate 3-epimerase: CK5_17450, CK5_18930.
(5) D-Ribulose 5-phosphate <=> D-Ribose 5-phosphate. D-Ribose 5-phosphate <=> D-Ribulose 5-phosphate (R01056, EC 5.3.1.6). Catalysed by ribose 5-phosphate isomerase B: CK5_12890, CK5_18850, CK5_21130.

Reaction sequence 3:
(1) D-Ribulose 5-phosphate + Formaldehyde <=> D-arabino-Hex-3-ulose 6-phosphate (R05338, EC 4.1.2.43). Catalysed by 3-hexulose-6-phosphate synthase: CK5_18950.
(2) D-arabino-Hex-3-ulose 6-phosphate <=> D-Fructose 6-phosphate (R05339, EC 5.3.1.27). Catalysed by 6-phospho-3-hexuloisomerase: CK5_18940, CK5_18960.
(3) D-Fructose 6-phosphate => D-Fructose 1,6-bisphosphate. Reaction R00756 (CK5_35030, CK5_02560, CK5_22030, CK5_25190), as in step 3 of reaction sequence 1.
(4) D-Fructose 1,6-bisphosphate <=> D-Glyceraldehyde 3-phosphate. Reaction R01068 (CK5_12800, CK5_12820, CK5_21960), as in step 4 of reaction sequence 1.

Reaction sequence 4:
(1) 3-Phospho-D-glycerate => 3-Phosphonooxypyruvate. 3-Phospho-D-glycerate + NAD+ <=> 3-Phosphonooxypyruvate + NADH + H+ (R01513, EC 1.1.1.95). Catalysed by D-3-phosphoglycerate dehydrogenase / 2-oxoglutarate reductase: CK5_20080, CK5_23600.
(2) 3-Phosphonooxypyruvate => O-Phospho-L-serine. O-Phospho-L-serine + 2-Oxoglutarate <=> 3-Phosphonooxypyruvate + L-Glutamate (R04173, EC 2.6.1.52). Catalysed by phosphoserine aminotransferase: CK5_23590.
(3) O-Phospho-L-serine => L-Serine. O-Phospho-L-serine + H2O <=> L-Serine + Orthophosphate (R00582, EC 3.1.3.3). Catalysed by phosphoserine / homoserine phosphotransferase: CK5_14370.

Reaction sequence 5:
(1) L-Serine => O-Acetyl-L-serine. L-Serine + Acetyl-CoA <=> O-Acetyl-L-serine + CoA (R00586, EC 2.3.1.30). Catalysed by serine O-acetyltransferase: CK5_02860, CK5_28320.
(2) O-Acetyl-L-serine + Hydrogen sulfide => L-Cysteine. O-Acetyl-L-serine + Hydrogen sulfide <=> L-Cysteine + Acetate (R00897, EC 2.5.1.47). Catalysed by cysteine synthase: CK5_24170.

Reaction sequence 6:
(1) Acetyl-CoA <=> Acetyl phosphate. Acetyl-CoA + Orthophosphate <=> CoA + Acetyl phosphate (R00230, EC 2.3.1.8). Catalysed by phosphate acetyltransferase: CK5_24860.
(2) Acetyl phosphate <=> Acetate. ATP + Acetate <=> ADP + Acetyl phosphate (R00315, EC 2.7.2.1). Catalysed by acetate kinase: CK5_24870.

Reaction sequence 7 (genes listed for only part of it):
(1) CO2 <=> CO. CO + H2O + 2 Oxidized ferredoxin <=> CO2 + 2 Reduced ferredoxin + 2 H+ (R07157, EC 1.2.7.4). Catalysed by anaerobic carbon-monoxide dehydrogenase catalytic subunit: CK5_28700.
(2) From the substrate of step 1: CO2 => Formate. Reaction R00134 or R12754. No gene is listed for this step.
(3) Formate + Tetrahydrofolate => 10-Formyltetrahydrofolate. Tetrahydrofolate + Formate + ATP <=> ADP + Orthophosphate + 10-Formyltetrahydrofolate (R00943, EC 6.3.4.3). Catalysed by formate--tetrahydrofolate ligase: CK5_28620, CK5_32720.
(4) 10-Formyltetrahydrofolate => 5,10-Methenyltetrahydrofolate. 5,10-Methenyltetrahydrofolate + H2O <=> 10-Formyltetrahydrofolate + H+ (R01655, EC 3.5.4.9). Catalysed by methylenetetrahydrofolate dehydrogenase (NADP+) / methenyltetrahydrofolate cyclohydrolase: CK5_28600; methenyltetrahydrofolate cyclohydrolase: CK5_28610.
(5) 5,10-Methenyltetrahydrofolate => 5,10-Methylenetetrahydrofolate. 5,10-Methylenetetrahydrofolate + NADP+ <=> 5,10-Methenyltetrahydrofolate + NADPH (R01220, EC 1.5.1.5). Catalysed by methylenetetrahydrofolate dehydrogenase (NADP+) / methenyltetrahydrofolate cyclohydrolase: CK5_28600.
(6) 5,10-Methylenetetrahydrofolate => 5-Methyltetrahydrofolate. 5-Methyltetrahydrofolate + NAD+ <=> 5,10-Methylenetetrahydrofolate + NADH + H+ (R07168, EC 1.5.1.54). Catalysed by methylenetetrahydrofolate reductase (NADH): CK5_28720.
(7) CO + 5-Methyltetrahydrofolate => Tetrahydrofolate + Acetyl-CoA. 5-Methyltetrahydrofolate + Co(I) corrinoid protein + H+ <=> Methyl-Co(III) corrinoid protein + Tetrahydrofolate (R02289, EC 2.1.1.258). Catalysed by 5-methyltetrahydrofolate corrinoid/iron sulfur protein methyltransferase: CK5_28650. Then: Acetyl-CoA + Co(I) corrinoid protein + H+ <=> CO + Methyl-Co(III) corrinoid protein + CoA (R08433). No gene is listed for this reaction. Alternatively: Tetrahydrofolate + Acetyl-CoA <=> 5-Methyltetrahydrofolate + CoA + CO (R10243, EC 2.1.1.258). Catalysed by acetyl-CoA decarbonylase/synthase, CODH/ACS complex subunit delta: CK5_28670; acetyl-CoA decarbonylase/synthase, CODH/ACS complex subunit gamma: CK5_28660; 5-methyltetrahydrofolate corrinoid/iron sulfur protein methyltransferase: CK5_28650.

Reaction sequence 8 (genes listed for only part of it):
(1) D-Gluconic acid => 2-Dehydro-3-deoxy-D-gluconate. Reaction R01538. No gene is listed for this step.
(2) 2-Dehydro-3-deoxy-D-gluconate => 2-Dehydro-3-deoxy-6-phospho-D-gluconate. ATP + 2-Dehydro-3-deoxy-D-gluconate <=> ADP + 2-Dehydro-3-deoxy-6-phospho-D-gluconate (R01541, EC 2.7.1.45). Catalysed by 2-dehydro-3-deoxygluconokinase: CK5_32970.
(3) 2-Dehydro-3-deoxy-6-phospho-D-gluconate <=> D-Glyceraldehyde 3-phosphate + Pyruvate (R05605, EC 4.1.2.14). Catalysed by 2-dehydro-3-deoxyphosphogluconate aldolase / (4S)-4-hydroxy-2-oxoglutarate aldolase: CK5_32960.
(4) D-Glyceraldehyde 3-phosphate <=> 3-Phospho-D-glyceroyl phosphate. Reaction R01061 (CK5_07080), as in step 6 of reaction sequence 1.
(5) 3-Phospho-D-glyceroyl phosphate <=> 3-Phospho-D-glycerate. Reaction R01512 (CK5_07090), as in step 7 of reaction sequence 1.

Reaction sequence 9 (genes listed for only part of it):
(1) Oxaloacetate + Acetyl-CoA <=> Citrate. Citrate + CoA <=> Acetyl-CoA + H2O + Oxaloacetate (R00351, EC 2.3.3.5). Catalysed by 2-methylcitrate synthase: CK5_18980, CK5_23290.
(2) Citrate => Isocitrate. Reaction R01325 then R01900 or R01324. No gene is listed for this step.
(3) Isocitrate => 2-Oxoglutarate. Isocitrate + NADP+ <=> Oxalosuccinate + NADPH + H+ (R01899, EC 1.1.1.42). Catalysed by isocitrate dehydrogenase: CK5_28010. Then: Oxalosuccinate <=> 2-Oxoglutarate + CO2 (R00268, EC 1.1.1.42). Catalysed by isocitrate dehydrogenase: CK5_28010. Alternatively: Isocitrate + NADP+ <=> 2-Oxoglutarate + CO2 + NADPH + H+ (R00267, EC 1.1.1.42). Catalysed by isocitrate dehydrogenase: CK5_28010.

Further reactions:
Acetyl-CoA => Malonyl-CoA. ATP + Acetyl-CoA + HCO3- <=> ADP + Orthophosphate + Malonyl-CoA (R00742, EC 6.4.1.2). Catalysed by acetyl-CoA carboxylase, biotin carboxylase subunit: CK5_00770; acetyl-CoA carboxylase biotin carboxyl carrier protein: CK5_00750.
(S)-Methylmalonyl-CoA => (R)-Methylmalonyl-CoA. (R)-Methylmalonyl-CoA <=> (S)-Methylmalonyl-CoA (R02765, EC 5.1.99.1). Catalysed by methylmalonyl-CoA/ethylmalonyl-CoA epimerase: CK5_34030.
Fumarate <=> (S)-Malate. (S)-Malate <=> Fumarate + H2O (R01082, EC 4.2.1.2). Catalysed by fumarate hydratase subunit alpha: CK5_28510; fumarate hydratase subunit beta: CK5_28500.
Acetoacetyl-CoA <=> Acetyl-CoA. 2 Acetyl-CoA <=> CoA + Acetoacetyl-CoA (R00238, EC 2.3.1.9). Catalysed by acetyl-CoA C-acetyltransferase: CK5_34040, CK5_34050, CK5_34200.
Acetyl-CoA <=> Pyruvate. 2 Reduced ferredoxin + Acetyl-CoA + CO2 + 2 H+ <=> 2 Oxidized ferredoxin + Pyruvate + CoA (R01196, EC 1.2.7.1). Catalysed by pyruvate-ferredoxin/flavodoxin oxidoreductase: CK5_30850.
(2S)-Ethylmalonyl-CoA <=> (2R)-Ethylmalonyl-CoA (R09979, EC 5.1.99.1). Catalysed by methylmalonyl-CoA/ethylmalonyl-CoA epimerase: CK5_34030.
D-Erythrose 4-phosphate + Glycerone phosphate => Sedoheptulose 1,7-bisphosphate. Sedoheptulose 1,7-bisphosphate <=> Glycerone phosphate + D-Erythrose 4-phosphate (R01829, EC 4.1.2.13). Catalysed by fructose-bisphosphate aldolase, class II: CK5_12800, CK5_12820, CK5_21960.
Acetyl-CoA <=> Pyruvate. Pyruvate + CoA + Oxidized flavodoxin <=> Acetyl-CoA + CO2 + Reduced flavodoxin (R10866, EC 1.2.8.1). Catalysed by pyruvate-ferredoxin/flavodoxin oxidoreductase: CK5_30850.
Pyruvate => Phosphoenolpyruvate. ATP + Pyruvate + Orthophosphate <=> AMP + Phosphoenolpyruvate + Diphosphate (R00206, EC 2.7.9.1). Catalysed by pyruvate, orthophosphate dikinase: CK5_25200.
Glycine => Ammonia. Glycine + Tetrahydrofolate + NAD+ <=> 5,10-Methylenetetrahydrofolate + Ammonia + CO2 + NADH + H+ (R01221, EC 1.4.1.27). Catalysed by glycine cleavage system T protein (aminomethyltransferase): CK5_07660.
D-Glucono-1,5-lactone 6-phosphate => 6-Phospho-D-gluconate. D-Glucono-1,5-lactone 6-phosphate + H2O <=> 6-Phospho-D-gluconate (R02035, EC 3.1.1.31). Catalysed by 6-phosphogluconolactonase: CK5_24660.
(S)-Malate <=> Pyruvate. (S)-Malate + NAD+ <=> Pyruvate + CO2 + NADH + H+ (R00214, EC 1.1.1.38). Catalysed by malate dehydrogenase (oxaloacetate-decarboxylating): CK5_14180, CK5_16750.
Acetyl-CoA => 5-Methyl-5,6,7,8-tetrahydromethanopterin. Acetyl-CoA + 5,6,7,8-Tetrahydromethanopterin <=> CoA + 5-Methyl-5,6,7,8-tetrahydromethanopterin + CO (R09096). Catalysed by acetyl-CoA decarbonylase/synthase, CODH/ACS complex subunit delta: CK5_28670; acetyl-CoA decarbonylase/synthase, CODH/ACS complex subunit gamma: CK5_28660.
Oxaloacetate => Phosphoenolpyruvate. ATP + Oxaloacetate <=> ADP + Phosphoenolpyruvate + CO2 (R00341, EC 4.1.1.49). Catalysed by phosphoenolpyruvate carboxykinase (ATP): CK5_07310.
[Protein]-S8-aminomethyldihydrolipoyllysine + Tetrahydrofolate <=> Dihydrolipoylprotein + 5,10-Methylenetetrahydrofolate + Ammonia (R04125, EC 2.1.2.10). Catalysed by glycine cleavage system T protein (aminomethyltransferase): CK5_07660.
CO => Acetyl-CoA. Acetyl-CoA + Tetrahydrosarcinapterin <=> CoA + 5-Methyl-H4SPT + CO (R10219). Catalysed by acetyl-CoA decarbonylase/synthase, CODH/ACS complex subunit delta: CK5_28670; acetyl-CoA decarbonylase/synthase, CODH/ACS complex subunit gamma: CK5_28660.
D-Ribose 5-phosphate <=> 5-Phospho-alpha-D-ribose 1-diphosphate. ATP + D-Ribose 5-phosphate <=> AMP + 5-Phospho-alpha-D-ribose 1-diphosphate (R01049, EC 2.7.6.1). Catalysed by ribose-phosphate pyrophosphokinase: CK5_02390, CK5_28800.
(S)-3-Hydroxybutanoyl-CoA <=> Acetoacetyl-CoA. (S)-3-Hydroxybutanoyl-CoA + NADP+ <=> Acetoacetyl-CoA + NADPH + H+ (R01976, EC 1.1.1.157). Catalysed by 3-hydroxybutyryl-CoA dehydrogenase: CK5_33960, CK5_34020.
alpha-D-Glucose 6-phosphate <=> beta-D-Fructose 6-phosphate (R02740, EC 5.3.1.9). Catalysed by glucose-6-phosphate isomerase: CK5_12520.
L-Serine => Ammonia + Pyruvate. L-Serine <=> Pyruvate + Ammonia (R00220, EC 4.3.1.17, 4.3.1.19). Catalysed by L-serine dehydratase: CK5_31890, CK5_31900; threonine dehydratase: CK5_25040.
Ammonia => Carbamoyl phosphate. ATP + Ammonia + HCO3- <=> ADP + Carbamoyl phosphate + H2O (R00150, EC 2.7.2.2). Catalysed by carbamate kinase: CK5_17270, CK5_30640.

This pathway is Carbon metabolism - Blautia obeum.
KEGG pathway rob01200
Class: Pathway map

Carbon metabolism is the most basic aspect of life. This map presents an overall view of central carbon metabolism, where the number of carbons is shown for each compound denoted by a circle, excluding a cofactor (CoA, CoM, THF, or THMPT) that is replaced by an asterisk. The map contains carbon utilization pathways of glycolysis (map00010), pentose phosphate pathway (map00030), and citrate cycle (map00020), and six known carbon fixation pathways (map00710 and map00720) as well as some pathways of methane metabolism (map00680). The six carbon fixation pathways are: (1) reductive pentose phosphate cycle (Calvin cycle) in plants and cyanobacteria that perform oxygenic photosynthesis, (2) reductive citrate cycle in photosynthetic green sulfur bacteria and some chemolithoautotrophs, (3) 3-hydroxypropionate bi-cycle in photosynthetic green nonsulfur bacteria, two variants of 4-hydroxybutyrate pathways in Crenarchaeota called (4) hydroxypropionate-hydroxybutyrate cycle and (5) dicarboxylate-hydroxybutyrate cycle, and (6) reductive acetyl-CoA pathway in methanogenic bacteria.

Modules complete in this genome:
Serine biosynthesis, glycerate-3P => serine (M00020)
Cysteine biosynthesis, serine => cysteine (M00021)
Formaldehyde assimilation, ribulose monophosphate pathway (M00345)
Glycolysis, core module involving three-carbon compounds (M00002)
PRPP biosynthesis, ribose-5P => PRPP (M00005)
Glycolysis (Embden-Meyerhof pathway), glucose => pyruvate (M00001)
Pentose phosphate pathway, non-oxidative phase, fructose-6P => ribose-5P (M00007)
Phosphate acetyltransferase-acetate kinase pathway, acetyl-CoA => acetate (M00579)
Pyruvate oxidation, pyruvate => acetyl-CoA (M00307)
